Path2Models BMID000000141314: Ubiquinone and other terpenoid-quinone biosynthesis
Organism: Vibrio cholerae serotype O1 (strain M66-2)
30 reactions and 35 genes.
The model assigns no subsystems; reactions are grouped by the KEGG pathway of their KEGG reaction, so a group may be only a fragment of its pathway. Arrows are two-way because the pipeline did not curate directions.

- H2O + 1,4-dihydroxy-2-naphthoyl-CoA(4-) <=> H(+) + 4-(2'-carboxyphenyl)-4-oxobutyryl-CoA in the intracellular. 4-(2-carboxyphenyl)-4-oxobutanoyl-CoA dehydratase (cyclizing) (EC 4.1.3.36), encoded by VCM66_1897 or MetaCyc_GJAW_1960_MONOMER. KEGG R07263.
- diphosphate(3-) + AMP + 4-(2'-carboxyphenyl)-4-oxobutyryl-CoA <=> CoA + 2-succinatobenzoate + ATP in the intracellular. O-Succinylbenzoate:CoA ligase (AMP-forming) (EC 6.2.1.26), encoded by VCM66_1895 or MetaCyc_GJAW_1958_MONOMER. KEGG R04030.
- 2-succinatobenzoate + H2O <=> (1R,6R)-2-(3-carboxylatopropanoyl)-6-hydroxycyclohexa-2,4-diene-1-carboxylate in the intracellular. (1R,6R)-6-hydroxy-2-succinylcyclohexa-2,4-diene-1-carboxylate hydrolyase (2-succinylbenzoate-forming) (EC 4.2.1.113), encoded by VCM66_1896 or MetaCyc_GJAW_1959_MONOMER. KEGG R04031.
- (1R,6R)-2-(3-carboxylatopropanoyl)-6-hydroxycyclohexa-2,4-diene-1-carboxylate + pyruvate <=> 2-succinyl-5-enolpyruvyl-6-hydroxy-3-cyclohexene-1-carboxylate in the intracellular. 2-succinyl-6-hydroxy-2,4-cyclohexadiene-1-carboxylate synthase (EC 4.2.99.20), encoded by VCM66_1898 or MetaCyc_GJAW_1961_MONOMER. KEGG R08166.
- H(+) + 2-oxoglutarate + isochorismate(2-) <=> CO(2) + 2-succinyl-5-enolpyruvyl-6-hydroxy-3-cyclohexene-1-carboxylate in the intracellular. 2-succinyl-5-enolpyruvyl-6-hydroxy-3-cyclohexene-1-carboxylate synthase (EC 2.2.1.9), encoded by VCM66_1899 or MetaCyc_GJAW_1962_MONOMER. KEGG R08165.
- H(+) + 4-Hydroxy-3-polyprenylbenzoate <=> CO(2) + 2-Polyprenylphenol in the intracellular. 4-hydroxy-3-polyprenylbenzoate carboxy-lyase (EC 4.1.1.-), encoded by VCM66_0294 or VCM66_2462. KEGG R04985.
- H2O + NADP(+) + 2-Polyprenyl-6-hydroxyphenol <=> H(+) + dioxygen + 2-Polyprenylphenol + NADPH in the intracellular. 2-polyprenylphenol,NADPH:oxygen oxidoreductase (6-hydroxylating), encoded by VCM66_0085. KEGG R08768.
- 3-(all-trans-octaprenyl)benzene-1,2-diol + H2O + NADP(+) <=> H(+) + 2-octaprenylphenol + dioxygen + NADPH in the intracellular. R04987 (EC 1.14.13.-), encoded by VCM66_0085 or MetaCyc_GJAW_90_MONOMER. KEGG R04987.
- H(+) + 4-hydroxy-3-octaprenylbenzoate <=> CO(2) + 2-octaprenylphenol in the intracellular. 3-octaprenyl-4-hydroxybenzoate carboxy-lyase (EC 4.1.1.-), encoded by VCM66_0294 or VCM66_2462 or MetaCyc_GJAW_309_MONOMER. KEGG R04986.
- CO(2) + homogentisate <=> 3-(4-hydroxyphenyl)pyruvate + dioxygen in the intracellular. 4-Hydroxyphenylpyruvate:oxygen oxidoreductase (hydroxylating,decarboxylating) (EC 1.13.11.27), encoded by VCM66_1299 or MetaCyc_GJAW_1365_MONOMER. KEGG R02521.
- 2-oxoglutarate + L-tyrosine zwitterion <=> 3-(4-hydroxyphenyl)pyruvate + L-glutamate in the intracellular. L-tyrosine:2-oxoglutarate aminotransferase (EC 2.6.1.1, 2.6.1.5, 2.6.1.57, 2.6.1.9), encoded by VCM66_A0472 or VCM66_1090 or VCM66_1248. KEGG R00734.
- H2O + 2-Polyprenyl-6-methoxy-1,4-benzoquinone <=> dioxygen + 2-Polyprenyl-6-methoxyphenol in the intracellular. R08773 (EC 1.14.13.-), encoded by VCM66_2398. KEGG R08773.
- H(+) + S-adenosyl-L-homocysteine + 2-Polyprenyl-6-methoxyphenol <=> S-adenosyl-L-methionine + 2-Polyprenyl-6-hydroxyphenol in the intracellular. S-adenosyl-L-methionine:3-polyprenylcatechol 1-O-methyltransferase (EC 2.1.1.222), encoded by VCM66_1212. KEGG R08769.
- H(+) + 2-methoxy-6-(all-trans-octaprenyl)phenol + S-adenosyl-L-homocysteine <=> S-adenosyl-L-methionine + 3-(all-trans-octaprenyl)benzene-1,2-diol in the intracellular. S-adenosyl-L-methionine:3-(all-trans-octaprenyl)benzene-1,2-diol 2-O-methyltransferase (EC 2.1.1.222, 2.1.1.64), encoded by VCM66_1212 or MetaCyc_GJAW_1278_MONOMER. KEGG R04988.
- S-adenosyl-L-homocysteine + Ubiquinone <=> S-adenosyl-L-methionine + 2-Polyprenyl-3-methyl-5-hydroxy-6-methoxy-1,4-benzoquinone in the intracellular. R08781 (EC 2.1.1.114, 2.1.1.64), encoded by VCM66_1212. KEGG R08781.
- H2O + NADP(+) + 2-Polyprenyl-3-methyl-5-hydroxy-6-methoxy-1,4-benzoquinone <=> H(+) + dioxygen + NADPH + 2-Polyprenyl-3-methyl-6-methoxy-1,4-benzoquinone in the intracellular. R08775 (EC 1.14.13.-), encoded by VCM66_0919. KEGG R08775.
- S-adenosyl-L-homocysteine + 2-Polyprenyl-3-methyl-6-methoxy-1,4-benzoquinone <=> S-adenosyl-L-methionine + 2-Polyprenyl-6-methoxy-1,4-benzoquinone in the intracellular. R08774 (EC 2.1.1.201), encoded by VCM66_0083. KEGG R08774.
- H(+) + S-adenosyl-L-homocysteine + Ubiquinone-8 <=> S-adenosyl-L-methionine + 5-hydroxy-6-methoxy-3-methyl-2-octaprenyl-1,4-benzoquinone in the intracellular. R05614 (EC 2.1.1.64), encoded by VCM66_1212. KEGG R05614.
- H2O + NADP(+) + 5-hydroxy-6-methoxy-3-methyl-2-octaprenyl-1,4-benzoquinone <=> H(+) + dioxygen + NADPH + 2-Octaprenyl-3-methyl-6-methoxy-1,4-benzoquinone in the intracellular. 2-Octaprenyl-3-methyl-6-methoxy-1,4-benzoquinone ,NADPH2:oxygen oxidoreductase (EC 1.14.13.-), encoded by VCM66_0919. KEGG R06146.
- H(+) + S-adenosyl-L-homocysteine + 2-Octaprenyl-3-methyl-6-methoxy-1,4-benzoquinone <=> S-adenosyl-L-methionine + 6-methoxy-2-octaprenyl-1,4-benzoquinone in the intracellular. methyltransferase (EC 2.1.1.163, 2.1.1.201), encoded by VCM66_0083. KEGG R04990.
- 2-methoxy-6-(all-trans-octaprenyl)phenol + dioxygen + NADPH <=> 6-methoxy-2-octaprenyl-1,4-benzoquinone + H2O + NADP(+) in the intracellular. R04989 (EC 1.14.13.-), encoded by VCM66_2398. KEGG R04989.
- H(+) + Phylloquinone + S-adenosyl-L-homocysteine <=> S-adenosyl-L-methionine + demethylphylloquinone in the intracellular. R06859 (EC 2.1.1.163), encoded by VCM66_0083. KEGG R06859.
- 1,4-dihydroxy-2-naphthoate + Phytyl diphosphate <=> diphosphate(3-) + CO(2) + demethylphylloquinone in the intracellular. R06858 (EC 2.5.1.-), encoded by VCM66_2593. KEGG R06858.
- 1,4-dihydroxy-2-naphthoate + all-trans-Octaprenyl diphosphate <=> diphosphate(3-) + CO(2) + 2-Demethylmenaquinone in the intracellular. all-trans-polyprenyl diphosphate:1,4-dihydroxy-2-naphthoate polyprenyltransferase (EC 2.5.1.74), encoded by VCM66_2593. KEGG R05617.
- H(+) + S-adenosyl-L-homocysteine + Menaquinone <=> S-adenosyl-L-methionine + 2-Demethylmenaquinone in the intracellular. S-adenosyl-L-methione:demethylmenaquinone methyltransferase (EC 2.1.1.163), encoded by VCM66_0083. KEGG R04993.
- H(+) + diphosphate(3-) + 4-Hydroxy-3-polyprenylbenzoate <=> 4-hydroxybenzoate + all-trans-Polyprenyl diphosphate in the intracellular. Polyisopentenylpyrolinate:4-hydroxybenzoate nonaprenyltransferase (EC 2.5.1.-, 2.5.1.39), encoded by VCM66_0094. KEGG R05000.
- 4-hydroxybenzoate + pyruvate <=> chorismate(2-) in the intracellular. chorismate pyruvate-lyase (4-hydroxybenzoate-forming) (EC 4.1.3.40), encoded by VCM66_0095 or MetaCyc_GJAW_100_MONOMER. KEGG R01302.
- chorismate(2-) <=> isochorismate(2-) in the intracellular. chorismate hydroxymutase (EC 5.4.4.2, 5.4.99.6), encoded by VCM66_0731 or VCM66_1900 or MetaCyc_GJAW_789_MONOMER or MetaCyc_GJAW_1963_MONOMER. KEGG R01717.
- 4-hydroxybenzoate + all-trans-Octaprenyl diphosphate <=> diphosphate(3-) + 4-hydroxy-3-octaprenylbenzoate in the intracellular. all-trans-octaprenyl-diphosphate:4-hydroxybenzoate 3-octaprenyltransferase (EC 2.5.1.-, 2.5.1.39), encoded by VCM66_0094 or MetaCyc_GJAW_99_MONOMER. KEGG R05615.
- H2O + 1,4-dihydroxy-2-naphthoyl-CoA(4-) <=> H(+) + CoA + 1,4-dihydroxy-2-naphthoate in the intracellular. 1,4-dihydroxy-2-naphthoyl-CoA hydrolase (EC 3.1.2.28), encoded by MetaCyc_GJAW_1826_MONOMER. KEGG R07262.

Genes: VCM66_1898, MetaCyc_GJAW_1961_MONOMER, VCM66_1897, MetaCyc_GJAW_1960_MONOMER, VCM66_1895, MetaCyc_GJAW_1958_MONOMER, VCM66_1896, MetaCyc_GJAW_1959_MONOMER, VCM66_1899, MetaCyc_GJAW_1962_MONOMER, VCM66_1212, MetaCyc_GJAW_1278_MONOMER, VCM66_0085, MetaCyc_GJAW_90_MONOMER, VCM66_0294, VCM66_2462, MetaCyc_GJAW_309_MONOMER, VCM66_0095, MetaCyc_GJAW_100_MONOMER, VCM66_0731, VCM66_1900, MetaCyc_GJAW_789_MONOMER, MetaCyc_GJAW_1963_MONOMER, VCM66_1299, MetaCyc_GJAW_1365_MONOMER, VCM66_0094, MetaCyc_GJAW_99_MONOMER, VCM66_0083, VCM66_2593, VCM66_2398, VCM66_0919, VCM66_A0472, VCM66_1090, VCM66_1248, MetaCyc_GJAW_1826_MONOMER